Nucleotide salvage pathway in Staphylococcus aureus M1311
Subsystem of AGORA2 Staphylococcus aureus M1311, a genome-scale metabolic model of Staphylococcus aureus M1311, version 2.01. It holds 4 reactions and 4 genes.

reaction | equation | compartment | EC | gene rule | PMID
ADPT: Adenine Phosphoribosyltransferase | Adenine + 5-Phospho-alpha-D-ribose 1-diphosphate => AMP + Diphosphate | cytosol | 2.4.2.7, 2.4.2.8 | U7O_RS12125 | -
GUAPRT: Guanine Phosphoribosyltransferase | Guanine + 5-Phospho-alpha-D-ribose 1-diphosphate => GMP + Diphosphate | cytosol | 2.4.2.22, 2.4.2.7, 2.4.2.8 | U7O_RS04265 | -
HXPRT: Hypoxanthine Phosphoribosyltransferase (Hypoxanthine) | Hypoxanthine + 5-Phospho-alpha-D-ribose 1-diphosphate => IMP + Diphosphate | cytosol | 2.4.2.8 | U7O_RS04265 | -
UPPRT: uracil phosphoribosyltransferase | 5-Phospho-alpha-D-ribose 1-diphosphate + uracil => Diphosphate + UMP | cytosol | 2.4.2.9 | (U7O_RS09500 or U7O_RS14295) and U7O_RS14295 | -

Genes: U7O_RS12125, U7O_RS04265, U7O_RS09500, U7O_RS14295